# Cardiolipin Biosynthesis CL(i-12:0/i-17:0/a-21:0/a-21:0) (SMP0052754, PW053662)

Organism: Homo sapiens
Category: Disease

## Description
Cardiolipin (CL) is an important component of the inner mitochondrial membrane where it constitutes about 20% of the total lipid composition. It is essential for the optimal function of numerous enzymes that are involved in mitochondrial energy metabolism. (Wikipedia) Cardiolipin biosynthesis occurs mainly in the mitochondria, but there also exists an alternative synthesis route for CDP-diacylglycerol that takes place in the endoplasmic reticulum. This second route may supplement this pathway. All membrane-localized enzymes are coloured dark green in the image. First, dihydroxyacetone phosphate (or glycerone phosphate) from glycolysis is used by the cytosolic enzyme glycerol-3-phosphate dehydrogenase [NAD(+)] to synthesize sn-glycerol 3-phosphate. Second, the mitochondrial outer membrane enzyme glycerol-3-phosphate acyltransferase esterifies an acyl-group to the sn-1 position of sn-glycerol 3-phosphate to form 1-acyl-sn-glycerol 3-phosphate (lysophosphatidic acid or LPA). Third, the enzyme 1-acyl-sn-glycerol-3-phosphate acyltransferase converts LPA into phosphatidic acid (PA or 1,2-diacyl-sn-glycerol 3-phosphate) by esterifying an acyl-group to the sn-2 position of the glycerol backbone. PA is then transferred to the inner mitochondrial membrane to continue cardiolipin synthesis. Fourth, magnesium-dependent phosphatidate cytidylyltransferase catalyzes the conversion of PA into CDP-diacylglycerol. Fifth, CDP-diacylglycerol--glycerol-3-phosphate 3-phosphatidyltransferase synthesizes phosphatidylglycerophosphate (PGP). Sixth, phosphatidylglycerophosphatase and protein-tyrosine phosphatase dephosphorylates PGP to form phosphatidylglycerol (PG). Last, cardiolipin synthase catalyzes the synthesis of cardiolipin by transferring a phosphatidyl group from a second CDP-diacylglycerol to PG. It requires a divalent metal cation cofactor. Newly synthesized cardiolipins undergo remodeling, a process carried out by the enzyme tafazzin. A mutated tafazzin gene disrupts this post-synthetic remodeling and causes Barth syndrome (BTHS), an X-linked human disease (PMID: 16973164). BTHS patients seem to lack acyl specificity and consequently, many potential cardiolipin species can exist (PMID: 16226238).

## Reactions
1. NADH + Dihydroxyacetone phosphate + Hydrogen Ion => NAD + Glycerol 3-phosphate; enzyme: Glycerol-3-phosphate dehydrogenase [NAD(+)], cytoplasmic (GPD1)
2. Isododecanoyl-CoA + Glycerol 3-phosphate => Coenzyme A + LPA(i-12:0/0:0); enzyme: Glycerol-3-phosphate acyltransferase 1, mitochondrial (GPAM)
3. LPA(i-12:0/0:0) + Isoheptadecanoyl-CoA => Coenzyme A + PA(i-12:0/i-17:0); enzyme: 1-acyl-sn-glycerol-3-phosphate acyltransferase epsilon (AGPAT5)
4. Cytidine triphosphate + PA(i-12:0/i-17:0) => CDP-DG(i-12:0/i-17:0) + Pyrophosphate; enzyme: Phosphatidate cytidylyltransferase 2 (CDS2); EC 2.7.7.41
5. CDP-DG(i-12:0/i-17:0) + Glycerol 3-phosphate => Cytidine monophosphate + PGP(i-12:0/i-17:0); enzyme: CDP-diacylglycerol--glycerol-3-phosphate 3-phosphatidyltransferase, mitochondrial (PGS1); EC 2.7.8.5
6. PGP(i-12:0/i-17:0) + Water => PG(i-12:0/i-17:0) + Phosphate; enzyme: Phosphatidylglycerophosphatase and protein-tyrosine phosphatase 1 (PTPMT1)
7. CDP-DG(a-21:0/a-21:0) + PG(i-12:0/i-17:0) => Cytidine monophosphate + CL(i-12:0/i-17:0/a-21:0/a-21:0); enzyme: Cardiolipin synthase (CRLS1)

## Linked pathways
Glycolysis via Dihydroxyacetone phosphate

## Proteins
Phosphatidate cytidylyltransferase 2 (CDS2, O95674); Cardiolipin synthase (CRLS1, Q9UJA2); CDP-diacylglycerol--glycerol-3-phosphate 3-phosphatidyltransferase, mitochondrial (PGS1, Q32NB8); Glycerol-3-phosphate acyltransferase 1, mitochondrial (GPAM, Q9HCL2); Glycerol-3-phosphate dehydrogenase [NAD(+)], cytoplasmic (GPD1, P21695); Phosphatidylglycerophosphatase and protein-tyrosine phosphatase 1 (PTPMT1, Q8WUK0); 1-acyl-sn-glycerol-3-phosphate acyltransferase epsilon (AGPAT5, Q9NUQ2)

## Metabolites
CDP-DG(a-21:0/a-21:0); CDP-DG(i-12:0/i-17:0); CL(i-12:0/i-17:0/a-21:0/a-21:0); Coenzyme A; Cytidine monophosphate; Cytidine triphosphate; Dihydroxyacetone phosphate; Glycerol 3-phosphate; Hydrogen Ion; Isododecanoyl-CoA; Isoheptadecanoyl-CoA; LPA(i-12:0/0:0); NAD; NADH; PA(i-12:0/i-17:0); PG(i-12:0/i-17:0); PGP(i-12:0/i-17:0); Phosphate; Pyrophosphate; Water

## References
PMID 16678169, PMID 21173190, PMID 22409430, PMID 18238778, PMID 16460752, PMID 24549054, PMID 7772607, PMID 14702039, PMID 17974005